One subsystem of Thermoanaerobacter sp. X514 SEED model (ModelSEED/ProjectNotebooks), a genome-scale metabolic model of Thermoanaerobacter sp. X514: 3 reactions and 4 genes.

- H2O + LACT <-> D-Glucose + Galactose in the cytosol. Lactose galactohydrolase (EC 3.2.1.108), encoded by peg.1069.
- ATP + Galactose <-> ADP + D-Galactose 1-phosphate in the cytosol. ATP:D-galactose 1-phosphotransferase (EC 2.7.1.6), encoded by peg.1061.
- UTP + D-Galactose 1-phosphate <-> PPi + UDP-galactose in the cytosol. UTP:alpha-D-hexose-1-phosphate uridylyltransferase (EC 2.7.7.10), encoded by peg.1060 or peg.204.

Subsystem: Lactose and Galactose Uptake and Utilization